One subsystem of AGORA2 Klebsiella quasipneumoniae 700603, a genome-scale metabolic model of Klebsiella quasipneumoniae 700603, version 2.01: 3 reactions and 5 genes.
Reactions are grouped by the subsystem they have in other AGORA2 strains.

1. Glycodeoxycholate hydrolysis by bile salt hydrolase (EC 3.5.1.24), periplasmatic
   Glycodeoxycholic Acid + H2O → deoxycholic acid + Glycine + H+  (periplasm)

2. rxn03289
   3alpha,7alpha,12alpha,24-Tetrahydroxy-5beta-cholestanoyl-CoA + NAD+ ⇌ 3alpha,7alpha,12alpha-trihydroxy-24-oxo-5beta-cholestan-26-oyl-CoA(4-) + H+ + NADH  (cytoplasm)
   Genes: WP_004202986.1 or KP700603_RS23685 or WP_004204042.1 or KP700603_RS18040 or KP700603_RS02595

3. Taurodeoxycholate hydrolysis by bile salt hydrolase (EC 3.5.1.24), periplasmatic
   H2O + Taurodeoxycholic acid → deoxycholic acid + Taurine  (periplasm)

Subsystem: Bile acid metabolism